One subsystem of W292_S349.asm1 (Gibbons-Lab/2023_cdiff_venturelli), a genome-scale metabolic model of an organism or community that the file does not name: 12 reactions and 7 genes.
The model file names no subsystems; reactions are grouped by the subsystem or pathway that their identifiers have in BiGG, VMH, KEGG or MetaCyc, so a group may be only a fragment of its pathway.

1. Murein D,D-carboxypeptidase (murein5p3p) (periplasm), EC 3.4.16.4
   H2O + Two linked disacharide pentapeptide and tripeptide murein units (uncrosslinked, middle of chain) → D-Alanine + Two linked disacharide tetrapeptide and tripeptide murein units (uncrosslinked, middle of chain)  (periplasm)
   Genes: W292_S349_k141_63_141

2. Murein L,D-carboxypeptidase (murein4p3p) (periplasm), EC 3.4.17.13
   H2O + Two linked disacharide tetrapeptide and tripeptide murein units (uncrosslinked, middle of chain) → D-Alanine + Two linked disacharide tripeptide murein units (uncrosslinked, middle of chain)  (periplasm)

3. Murein polymerizing transglycosylase
   2 Undecaprenyl-diphospho-N-acetylmuramoyl-(N-acetylglucosamine)-L-ala-D-glu-meso-2,6-diaminopimeloyl-D-ala-D-ala [cytosol] → 2 H+ [cytosol] + Two linked disacharide pentapeptide murein units (uncrosslinked, middle of chain) [periplasm] + 2 Undecaprenyl diphosphate [cytosol]
   Genes: W292_S349_k141_59_6 or W292_S349_k141_67_333 or W292_S349_k141_67_64 or (W292_S349_k141_59_6 and W292_S349_k141_67_333) or (W292_S349_k141_59_6 and W292_S349_k141_67_68) or (W292_S349_k141_59_6 and W292_S349_k141_95_548) or (W292_S349_k141_59_6 and W292_S349_k141_67_333 and W292_S349_k141_67_68)

4. Murein crosslinking transpeptidase 1A:(A2pm->D-ala) (periplasm)
   Two linked disacharide pentapeptide murein units (uncrosslinked, middle of chain) → D-Alanine + Two disacharide linked murein units, pentapeptide crosslinked tetrapeptide (A2pm->D-ala) (middle of chain)  (periplasm)
   Genes: W292_S349_k141_67_333 or W292_S349_k141_95_470

5. Murein D,D-carboxypeptidase (murein5px4p) (periplasm), EC 3.4.16.4
   H2O + Two disacharide linked murein units, pentapeptide crosslinked tetrapeptide (A2pm->D-ala) (middle of chain) → D-Alanine + Two disacharide linked murein units, tetrapeptide corsslinked tetrapeptide (A2pm->D-ala) (middle of chain)  (periplasm)
   Genes: W292_S349_k141_63_141

6. Murein crosslinking transpeptidase 1B:(A2pm->A2pm) (periplasm)
   Two linked disacharide pentapeptide murein units (uncrosslinked, middle of chain) → D-Alanyl-D-alanine + Two disacharide linked murein units, pentapeptide corsslinked tripeptide (A2pm->A2pm) (middle of chain)  (periplasm)
   Genes: W292_S349_k141_67_333 or W292_S349_k141_95_470

7. Murein D,D-carboxypeptidase (murein5p5p) (periplasm), EC 3.4.16.4
   H2O + Two linked disacharide pentapeptide murein units (uncrosslinked, middle of chain) → D-Alanine + Two linked disacharide pentapeptide and tetrapeptide murein units (uncrosslinked, middle of chain)  (periplasm)
   Genes: W292_S349_k141_63_141

8. Murein D,D-carboxypeptidase (murein5p4p) (periplasm), EC 3.4.16.4
   H2O + Two linked disacharide pentapeptide and tetrapeptide murein units (uncrosslinked, middle of chain) → D-Alanine + Two linked disacharide tetrapeptide murein units (uncrosslinked, middle of chain)  (periplasm)
   Genes: W292_S349_k141_63_141

9. Murein L,D-carboxypeptidase (murein4p4p) (periplasm), EC 3.4.17.13
   H2O + Two linked disacharide tetrapeptide murein units (uncrosslinked, middle of chain) → D-Alanine + Two linked disacharide tetrapeptide and tripeptide murein units (uncrosslinked, middle of chain)  (periplasm)

10. Murein polymerizing transglycosylase 2 (three linked units)
   Two linked disacharide pentapeptide murein units (uncrosslinked, middle of chain) [periplasm] + Undecaprenyl-diphospho-N-acetylmuramoyl-(N-acetylglucosamine)-L-ala-D-glu-meso-2,6-diaminopimeloyl-D-ala-D-ala [cytosol] → H+ [cytosol] + Three linked disacharide pentapeptide murein units (uncrosslinked, middle of chain) [periplasm] + Undecaprenyl diphosphate [cytosol]
   Genes: W292_S349_k141_59_6 or W292_S349_k141_67_333 or (W292_S349_k141_59_6 and W292_S349_k141_67_333) or (W292_S349_k141_59_6 and W292_S349_k141_67_68) or (W292_S349_k141_59_6 and W292_S349_k141_95_548) or (W292_S349_k141_59_6 and W292_S349_k141_67_333 and W292_S349_k141_67_68)

11. Murein crosslinking transpeptidase 1A:(A2pm->D-ala) (periplasm)
   Three linked disacharide pentapeptide murein units (uncrosslinked, middle of chain) → 2 D-Alanine + Three disacharide linked murein units (pentapeptide crosslinked tetrapeptide (A2pm->D-ala) tetrapeptide corsslinked tetrapeptide (A2pm->D-ala)) (middle of chain)  (periplasm)
   Genes: W292_S349_k141_67_333 or W292_S349_k141_95_470

12. Murein D,D-carboxypeptidase (murein5px4px4p) (periplasm), EC 3.4.16.4
   H2O + Three disacharide linked murein units (pentapeptide crosslinked tetrapeptide (A2pm->D-ala) tetrapeptide corsslinked tetrapeptide (A2pm->D-ala)) (middle of chain) → D-Alanine + Three disacharide linked murein units (tetrapeptide crosslinked tetrapeptide (A2pm->D-ala) & tetrapeptide corsslinked tetrapeptide (A2pm->D-ala)) (middle of chain)  (periplasm)
   Genes: W292_S349_k141_63_141

Genes: W292_S349_k141_67_333, W292_S349_k141_95_470, W292_S349_k141_63_141, W292_S349_k141_59_6, W292_S349_k141_67_64, W292_S349_k141_67_68, W292_S349_k141_95_548

Subsystem: Murein Biosynthesis